One subsystem of blankName (saracardoso/Metabolic_Models), a genome-scale metabolic model of Homo sapiens: 21 reactions and 39 genes.

- chylomicron -> chylomicron remnant + 77243 TAG-chylomicron pool in the extracellular. MAR00001 (EC 3.1.1.34, 3.1.1.23), encoded by MGLL or ABHD12 or SDC1 or HSPG2 or ABHD6 or LPL or GPIHBP1. PMID 3942763, 1279089, 5057882, 8728311, 16200213. Closed in the default model.
- H2O + TAG-chylomicron pool -> 1,2-diacylglycerol-chylomicron pool + fatty acid-chylomicron pool in the extracellular. MAR00002 (EC 3.1.1.34), encoded by LPL. KEGG R02250. Closed in the default model.
- 1,2-diacylglycerol-chylomicron pool + H2O -> 1-acylglycerol-chylomicron pool + fatty acid-chylomicron pool in the extracellular. MAR00003 (EC 3.1.1.3), encoded by PNPLA4 or LIPE or PNPLA3 or LIPG or AADAC or DAGLA or DAGLB or LIPC or CEL or PNLIP or PNPLA2 or LIPF or PNLIPRP1 or PNLIPRP3 or PNLIPRP2. PMID 11040182, 1379598, 11812220, 15224187. KEGG R02687. Closed in the default model.
- 1-acylglycerol-chylomicron pool + H2O -> glycerol + fatty acid-chylomicron pool in the cytosol. MAR00005 (EC 3.1.1.23), encoded by MGLL or ABHD12 or ABHD6. PMID 2318975, 15272052, 8526865, 889853, 9341166. KEGG R01351. Closed in the default model.
- FAD + sn-glycerol-3-phosphate -> DHAP + FADH2 in the mitochondria. MAR00449 (EC 1.1.5.3), encoded by GPD2. PMID 7821823, 8687421, 8163052. KEGG R00848; MetaNetX MNXR99875.
- 1,2-diacylglycerol-LD-PI pool + H2O -> 1-acylglycerol-LD-PI pool + H+ + fatty acid pool in the cytosol. MAR00668 (EC 3.1.1.3), encoded by PNPLA4 or LIPE or PNPLA3 or LIPG or AADAC or DAGLA or DAGLB or LIPC or CEL or PNLIP or PNPLA2 or LIPF or PNLIPRP1 or PNLIPRP3 or PNLIPRP2. PMID 11812220, 15224187. KEGG R02687.
- 1-acylglycerol-LD-PI pool + H2O -> glycerol + H+ + fatty acid pool in the cytosol. MAR00683 (EC 3.1.1.23), encoded by MGLL or ABHD12 or ABHD6. PMID 15272052, 8526865, 889853, 9341166. KEGG R01351. Closed in the default model.
- 1,2-diacylglycerol-LD-PC pool + H2O -> 1-acylglycerol-LD-PC pool + H+ + fatty acid pool in the cytosol. MAR00669 (EC 3.1.1.3), encoded by PNPLA4 or LIPE or PNPLA3 or LIPG or AADAC or DAGLA or DAGLB or LIPC or CEL or PNLIP or PNPLA2 or LIPF or PNLIPRP1 or PNLIPRP3 or PNLIPRP2. PMID 11812220, 15224187. KEGG R02687.
- 1-acylglycerol-LD-PC pool + H2O -> glycerol + H+ + fatty acid pool in the cytosol. MAR00680 (EC 3.1.1.23), encoded by MGLL or ABHD12 or ABHD6. PMID 15272052, 8526865, 889853, 9341166. KEGG R01351. Closed in the default model.
- 1,2-diacylglycerol-LD-PE pool + H2O -> 1-acylglycerol-LD-PE pool + H+ + fatty acid pool in the cytosol. MAR00670 (EC 3.1.1.3), encoded by PNPLA4 or LIPE or PNPLA3 or LIPG or AADAC or DAGLA or DAGLB or LIPC or CEL or PNLIP or PNPLA2 or LIPF or PNLIPRP1 or PNLIPRP3 or PNLIPRP2. PMID 11812220, 15224187. KEGG R02687.
- 1-acylglycerol-LD-PE pool + H2O -> glycerol + H+ + fatty acid pool in the cytosol. MAR00681 (EC 3.1.1.23), encoded by MGLL or ABHD12 or ABHD6. PMID 15272052, 8526865, 889853, 9341166. KEGG R01351. Closed in the default model.
- 1,2-diacylglycerol-LD-PS pool + H2O -> 1-acylglycerol-LD-PS pool + H+ + fatty acid pool in the cytosol. MAR00671 (EC 3.1.1.3), encoded by PNPLA4 or LIPE or PNPLA3 or LIPG or AADAC or DAGLA or DAGLB or LIPC or CEL or PNLIP or PNPLA2 or LIPF or PNLIPRP1 or PNLIPRP3 or PNLIPRP2. PMID 11812220, 15224187. KEGG R02687.
- 1-acylglycerol-LD-PS pool + H2O -> glycerol + H+ + fatty acid pool in the cytosol. MAR00682 (EC 3.1.1.23), encoded by MGLL or ABHD12 or ABHD6. PMID 15272052, 8526865, 889853, 9341166. KEGG R01351. Closed in the default model.
- 1,2-diacylglycerol-LD-SM pool + H2O -> 1-acylglycerol-LD-SM pool + H+ + fatty acid pool in the cytosol. MAR00672 (EC 3.1.1.3), encoded by PNPLA4 or LIPE or PNPLA3 or LIPG or AADAC or DAGLA or DAGLB or LIPC or CEL or PNLIP or PNPLA2 or LIPF or PNLIPRP1 or PNLIPRP3 or PNLIPRP2. PMID 11812220, 15224187. KEGG R02687.
- 1-acylglycerol-LD-SM pool + H2O -> glycerol + H+ + fatty acid pool in the cytosol. MAR00684 (EC 3.1.1.23), encoded by MGLL or ABHD12 or ABHD6. PMID 15272052, 8526865, 889853, 9341166. KEGG R01351. Closed in the default model.
- DHAP + acyl-CoA pool -> acylglycerone-phosphate + CoA in the cytosol. MAR07588 (EC 2.3.1.42), encoded by GNPAT. KEGG R01013; MetaNetX MNXR97362.
- 1,2-diacylglycerol-LD-TAG pool + ATP -> ADP + H+ + phosphatidate-LD-TAG pool in the cytosol. MAR00604 (EC 2.7.1.107), encoded by DGKG or DGKA or DGKD or DGKH or DGKB or DGKQ or DGKZ or DGKE or DGKI or DGKK. KEGG R02240. Closed in the default model.
- 1,2-diacylglycerol-LD-TAG pool + acyl-CoA pool -> CoA + TAG-LD pool in the cytosol. MAR00605 (EC 2.3.1.20, 2.3.1.22), encoded by DGAT2 or MOGAT3 or MOGAT1 or MOGAT2 or DGAT1. PMID 9789033. KEGG R02251. Closed in the default model.
- H2O + TAG-LD pool -> 1,2-diacylglycerol-LD-TAG pool + H+ + fatty acid pool in the cytosol. MAR00665 (EC 3.1.1.3), encoded by PNPLA4 or LIPE or PNPLA3 or LIPG or AADAC or DAGLA or DAGLB or LIPC or CEL or PNLIP or PNPLA2 or LIPF or PNLIPRP1 or PNLIPRP3 or PNLIPRP2. PMID 11812220, 15224187. KEGG R02250. Closed in the default model.
- 1,2-diacylglycerol-LD-TAG pool + H2O -> 1-acylglycerol-LD-TG1 pool + H+ + fatty acid pool in the cytosol. MAR00667 (EC 3.1.1.3), encoded by PNPLA4 or LIPE or PNPLA3 or LIPG or AADAC or DAGLA or DAGLB or LIPC or CEL or PNLIP or PNPLA2 or LIPF or PNLIPRP1 or PNLIPRP3 or PNLIPRP2. PMID 11812220, 15224187. KEGG R02687.
- 1-acylglycerol-LD-TG1 pool + H2O -> glycerol + H+ + fatty acid pool in the cytosol. MAR00679 (EC 3.1.1.23), encoded by MGLL or ABHD12 or ABHD6. PMID 15272052, 8526865, 889853, 9341166. KEGG R01351. Closed in the default model.

Genes: MGLL, ABHD12, SDC1, HSPG2, ABHD6, LPL, GPIHBP1, PNPLA4, LIPE, PNPLA3, LIPG, AADAC, DAGLA, DAGLB, LIPC, CEL, PNLIP, PNPLA2, LIPF, PNLIPRP1, PNLIPRP3, PNLIPRP2, GPD2, DGKG, DGKA, DGKD, DGKH, DGKB, DGKQ, DGKZ, DGKE, DGKI, DGKK, DGAT2, MOGAT3, MOGAT1, MOGAT2, DGAT1, GNPAT

Subsystem: Acylglycerides metabolism